Microbial metabolism in diverse environments - Burkholderia humptydooensis 2002721687 (part 3 of 3)
KEGG pathway bul01120
Organism: Burkholderia humptydooensis 2002721687 (Prokaryotes > Bacteria > Betaproteobacteria > Burkholderia)
Derived from the reference map by orthology, which does not show that the pathway is active here.

Further reactions
- Butanal <=> Butanoyl-CoA. Butanal + CoA + NAD+ <=> Butanoyl-CoA + NADH + H+ (R01172, EC 1.2.1.10). Catalysed by acetaldehyde dehydrogenase: BW21_2672, BW21_4721.
- Butanoyl-CoA <=> Crotonoyl-CoA. Butanoyl-CoA + NAD+ <=> Crotonoyl-CoA + NADH + H+ (R01171, EC 1.3.1.44). Catalysed by enoyl-[acyl-carrier protein] reductase / trans-2-enoyl-CoA reductase (NAD+): BW21_2383.
- myo-Inositol <=> 2,4,6/3,5-Pentahydroxycyclohexanone. myo-Inositol + NAD+ <=> 2,4,6/3,5-Pentahydroxycyclohexanone + NADH + H+ (R01183, EC 1.1.1.18). Catalysed by myo-inositol 2-dehydrogenase / D-chiro-inositol 1-dehydrogenase: BW21_2351, iolG (BW21_2352).
- 2,4,6/3,5-Pentahydroxycyclohexanone <=> 3D-3,5/4-Trihydroxycyclohexane-1,2-dione. 2,4,6/3,5-Pentahydroxycyclohexanone <=> 3D-3,5/4-Trihydroxycyclohexane-1,2-dione + H2O (R02782, EC 4.2.1.44). Catalysed by inosose dehydratase: iolE (BW21_2359).
- 3D-3,5/4-Trihydroxycyclohexane-1,2-dione <=> 5-Deoxy-D-glucuronate. 3D-3,5/4-Trihydroxycyclohexane-1,2-dione + H2O <=> 5-Deoxy-D-glucuronate (R08603, EC 3.7.1.22). Catalysed by 3D-(3,5/4)-trihydroxycyclohexane-1,2-dione acylhydrolase (decyclizing): iolD (BW21_2358).
- 5-Deoxy-D-glucuronate <=> 2-Deoxy-5-keto-D-gluconic acid (R08503, EC 5.3.1.30). Catalysed by 5-deoxy-glucuronate isomerase: iolB (BW21_2360).
- 2-Deoxy-5-keto-D-gluconic acid <=> 2-Deoxy-5-keto-D-gluconic acid 6-phosphate. 2-Deoxy-5-keto-D-gluconic acid + ATP <=> 2-Deoxy-5-keto-D-gluconic acid 6-phosphate + ADP (R05661, EC 2.7.1.92). Catalysed by 5-dehydro-2-deoxygluconokinase: iolC (BW21_2357).
- Benzoyl phosphate <=> Benzoate. Benzoyl phosphate + H2O <=> Benzoate + Orthophosphate (R01421, EC 3.6.1.7). Catalysed by acylphosphatase: BW21_4105.
- Pyridoxamine <=> Pyridoxal. Pyridoxamine + H2O + Oxygen <=> Pyridoxal + Ammonia + Hydrogen peroxide (R01710, EC 1.4.3.5). Catalysed by pyridoxamine 5'-phosphate oxidase: pdxH (BW21_3108).
- Pyridoxine <=> Pyridoxal. Pyridoxine + Oxygen <=> Pyridoxal + Hydrogen peroxide (R01711, EC 1.4.3.5). Catalysed by pyridoxamine 5'-phosphate oxidase: pdxH.
- L-Homoserine <=> O-Phospho-L-homoserine. ATP + L-Homoserine <=> ADP + O-Phospho-L-homoserine (R01771, EC 2.7.1.39). Catalysed by homoserine kinase type II: thrB (BW21_4747).
- O-Phospho-L-homoserine <=> L-Threonine. O-Phospho-L-homoserine + H2O <=> L-Threonine + Orthophosphate (R01466, EC 4.2.3.1). Catalysed by threonine synthase: thrC (BW21_1776).
- L-Threonine <=> Glycine. L-Threonine <=> Glycine + Acetaldehyde (R00751, EC 4.1.2.48). Catalysed by threonine aldolase: BW21_4012.
- L-Homoserine <=> L-Aspartate 4-semialdehyde. L-Homoserine + NAD+ <=> L-Aspartate 4-semialdehyde + NADH + H+ (R01773, EC 1.1.1.3). Catalysed by homoserine dehydrogenase: BW21_1775.
- L-Homoserine <=> L-Aspartate 4-semialdehyde. L-Homoserine + NADP+ <=> L-Aspartate 4-semialdehyde + NADPH + H+ (R01775, EC 1.1.1.3). Catalysed by homoserine dehydrogenase: BW21_1775.
- L-Homoserine <=> O-Succinyl-L-homoserine. Succinyl-CoA + L-Homoserine <=> CoA + O-Succinyl-L-homoserine (R01777, EC 2.3.1.46). Catalysed by homoserine O-acetyltransferase/O-succinyltransferase: metX (BW21_49).
- Links 3-Hydroxy-5,9,17-trioxo-4,5:9,10-disecoandrosta-1(10),2-dien-4-oate and 3-[(3aS,4S,7aS)-7a-Methyl-1,5-dioxo-octahydro-1H-inden-4-yl]propanoate. 3-Hydroxy-5,9,17-trioxo-4,5:9,10-disecoandrosta-1(10),2-dien-4-oate + H2O <=> 3-[(3aS,4S,7aS)-7a-Methyl-1,5-dioxo-octahydro-1H-inden-4-yl]propanoate + (2Z,4Z)-2-Hydroxyhexa-2,4-dienoate (R09883, EC 3.7.1.17). Catalysed by 4,5:9,10-diseco-3-hydroxy-5,9,17-trioxoandrosta-1(10),2-diene-4-oate hydrolase: hsaD (BW21_2676).
- 2,4-Diketo-3-deoxy-L-fuconate <=> (S)-Lactate. 2,4-Diketo-3-deoxy-L-fuconate + H2O <=> (S)-Lactate + Pyruvate (R10691, EC 3.7.1.26). Catalysed by 2,4-didehydro-3-deoxy-L-rhamnonate hydrolase: BW21_4065, BW21_5299.
- epsilon-Caprolactone <=> 6-Hydroxyhexanoic acid. epsilon-Caprolactone + H2O <=> 6-Hydroxyhexanoic acid (R03751, EC 3.1.1.17). Catalysed by gluconolactonase: BW21_4246.
- N-Succinyl-LL-2,6-diaminoheptanedioate <=> LL-2,6-Diaminoheptanedioate. N-Succinyl-LL-2,6-diaminoheptanedioate + H2O <=> Succinate + LL-2,6-Diaminoheptanedioate (R02734, EC 3.5.1.18). Catalysed by succinyl-diaminopimelate desuccinylase: dapE (BW21_1596), BW21_6342.
- LL-2,6-Diaminoheptanedioate <=> meso-2,6-Diaminoheptanedioate (R02735, EC 5.1.1.7). Catalysed by diaminopimelate epimerase: dapF (BW21_34), dapF (BW21_5522).
- meso-2,6-Diaminoheptanedioate <=> L-Lysine. meso-2,6-Diaminoheptanedioate <=> L-Lysine + CO2 (R00451, EC 4.1.1.20). Catalysed by diaminopimelate decarboxylase: lysA (BW21_467).
- 4-Hydroxy-3-methoxy-benzaldehyde <=> Vanillate. 4-Hydroxy-3-methoxy-benzaldehyde + NAD+ + H2O <=> Vanillate + NADH + H+ (R05699, EC 1.2.1.67). Catalysed by vanillin dehydrogenase: BW21_6348.
- L-Fuculose 1-phosphate <=> (S)-Lactaldehyde + Glycerone phosphate. L-Fuculose 1-phosphate <=> Glycerone phosphate + (S)-Lactaldehyde (R02262, EC 4.1.2.17). Catalysed by L-fuculose-phosphate aldolase: BW21_3019, BW21_6387.
- D-Fructose <=> D-Fructose 1-phosphate. Protein N(pi)-phospho-L-histidine + D-Fructose <=> Protein histidine + D-Fructose 1-phosphate (R03232, EC 2.7.1.202). Catalysed by fructose PTS system EIIBC or EIIC component: fruA (BW21_5944).
- 2-Carboxy-2,5-dihydro-5-oxofuran-2-acetate <=> 3-Carboxy-cis,cis-muconate (R03307, EC 5.5.1.2). Catalysed by 3-carboxy-cis,cis-muconate cycloisomerase: pcaB (BW21_4236).
- 2-Carboxy-2,5-dihydro-5-oxofuran-2-acetate <=> 2-Oxo-2,3-dihydrofuran-5-acetate. 2-Carboxy-2,5-dihydro-5-oxofuran-2-acetate <=> 2-Oxo-2,3-dihydrofuran-5-acetate + CO2 (R03470, EC 4.1.1.44). Catalysed by 4-carboxymuconolactone decarboxylase: BW21_1789, pcaC (BW21_4234), BW21_4308, BW21_5440.
- D-Allose 6-phosphate <=> D-Allulose 6-phosphate (R09030, EC 5.3.1.6). Catalysed by ribose 5-phosphate isomerase B: rpiB.
- Geranoyl-CoA <=> 3-(4-Methylpent-3-en-1-yl)pent-2-enedioyl-CoA. ATP + Geranoyl-CoA + HCO3- <=> ADP + Orthophosphate + 3-(4-Methylpent-3-en-1-yl)pent-2-enedioyl-CoA (R03494, EC 6.4.1.5). Catalysed by geranyl-CoA carboxylase alpha subunit: BW21_4480; geranyl-CoA carboxylase beta subunit: BW21_4483.
- 3-(4-Methylpent-3-en-1-yl)pent-2-enedioyl-CoA <=> 3-Hydroxy-3-(4-methylpent-3-en-1-yl)glutaryl-CoA. 3-Hydroxy-3-(4-methylpent-3-en-1-yl)glutaryl-CoA <=> 3-(4-Methylpent-3-en-1-yl)pent-2-enedioyl-CoA + H2O (R03493, EC 4.2.1.57). Catalysed by isohexenylglutaconyl-CoA hydratase: BW21_4481.
- 3-Hydroxy-3-(4-methylpent-3-en-1-yl)glutaryl-CoA <=> 7-Methyl-3-oxo-6-octenoyl-CoA. 3-Hydroxy-3-(4-methylpent-3-en-1-yl)glutaryl-CoA <=> 7-Methyl-3-oxo-6-octenoyl-CoA + Acetate (R08090, EC 4.1.3.4). Catalysed by hydroxymethylglutaryl-CoA lyase: BW21_3546.
- 7-Methyl-3-oxo-6-octenoyl-CoA <=> 5-Methylhex-4-enoyl-CoA + Acetyl-CoA. 7-Methyl-3-oxo-6-octenoyl-CoA + CoA <=> 5-Methylhex-4-enoyl-CoA + Acetyl-CoA (R08091, EC 2.3.1.16). Catalysed by acetyl-CoA acyltransferase: BW21_1724, BW21_3287.
- (2E)-5-Methylhexa-2,4-dienoyl-CoA <=> 3-Hydroxy-5-methylhex-4-enoyl-CoA. (2E)-5-Methylhexa-2,4-dienoyl-CoA + H2O <=> 3-Hydroxy-5-methylhex-4-enoyl-CoA (R08093, EC 4.2.1.17). Catalysed by enoyl-CoA hydratase: BW21_627; 3-hydroxyacyl-CoA dehydrogenase / enoyl-CoA hydratase / 3-hydroxybutyryl-CoA epimerase: BW21_136.
- 3-Hydroxy-5-methylhex-4-enoyl-CoA <=> 5-Methyl-3-oxo-4-hexenoyl-CoA. 3-Hydroxy-5-methylhex-4-enoyl-CoA + NAD+ <=> 5-Methyl-3-oxo-4-hexenoyl-CoA + NADH + H+ (R08094, EC 1.1.1.35). Catalysed by 3-hydroxyacyl-CoA dehydrogenase / enoyl-CoA hydratase / 3-hydroxybutyryl-CoA epimerase: BW21_136.
- 5-Methyl-3-oxo-4-hexenoyl-CoA <=> 3-Methylcrotonyl-CoA. 5-Methyl-3-oxo-4-hexenoyl-CoA + CoA <=> 3-Methylcrotonyl-CoA + Acetyl-CoA (R08095, EC 2.3.1.16). Catalysed by acetyl-CoA acyltransferase: BW21_1724, BW21_3287.
- (S)-Mandelate <=> (R)-Mandelate (R03791, EC 5.1.2.2). Catalysed by mandelate racemase: mdlA (BW21_3200).
- 4-Hydroxyphenylglyoxylate <=> 4-Hydroxybenzaldehyde. 4-Hydroxyphenylglyoxylate <=> 4-Hydroxybenzaldehyde + CO2 (R02672, EC 4.1.1.7). Catalysed by benzoylformate decarboxylase: BW21_3121.
- (S)-4-Hydroxymandelate <=> (R)-4-Hydroxymandelate (R04161, EC 5.1.2.2). Catalysed by mandelate racemase: mdlA.
- 2-Aminoethylphosphonate <=> Phosphonoacetaldehyde. 2-Aminoethylphosphonate + Pyruvate <=> Phosphonoacetaldehyde + L-Alanine (R04152, EC 2.6.1.37). Catalysed by 2-aminoethylphosphonate-pyruvate transaminase: phnW (BW21_3920), BW21_5016.
- O-Phospho-L-serine <=> 3-Phosphonooxypyruvate. O-Phospho-L-serine + 2-Oxoglutarate <=> 3-Phosphonooxypyruvate + L-Glutamate (R04173, EC 2.6.1.52). Catalysed by phosphoserine aminotransferase: serC (BW21_1235).
- 2,3,4,5-Tetrahydrodipicolinate <=> (2S,4S)-4-Hydroxy-2,3,4,5-tetrahydrodipicolinate. 2,3,4,5-Tetrahydrodipicolinate + NAD+ + H2O <=> (2S,4S)-4-Hydroxy-2,3,4,5-tetrahydrodipicolinate + NADH + H+ (R04198, EC 1.17.1.8). Catalysed by 4-hydroxy-tetrahydrodipicolinate reductase: dapB (BW21_763).
- 2,3,4,5-Tetrahydrodipicolinate <=> (2S,4S)-4-Hydroxy-2,3,4,5-tetrahydrodipicolinate. 2,3,4,5-Tetrahydrodipicolinate + NADP+ + H2O <=> (2S,4S)-4-Hydroxy-2,3,4,5-tetrahydrodipicolinate + NADPH + H+ (R04199, EC 1.17.1.8). Catalysed by 4-hydroxy-tetrahydrodipicolinate reductase: dapB.
- 3-Chloro-cis,cis-muconate <=> Protoanemonin. 3-Chloro-cis,cis-muconate <=> Protoanemonin + Hydrochloric acid + CO2 (R05390, EC 5.5.1.1). Catalysed by muconate cycloisomerase: BW21_4635.
- Protoanemonin <=> cis-Acetylacrylate. Protoanemonin + H2O <=> cis-Acetylacrylate (R05510, EC 3.1.1.45). Catalysed by carboxymethylenebutenolidase: BW21_4840.
- 2,3,4,5-Tetrahydrodipicolinate <=> N-Succinyl-2-L-amino-6-oxoheptanedioate. Succinyl-CoA + 2,3,4,5-Tetrahydrodipicolinate + H2O <=> CoA + N-Succinyl-2-L-amino-6-oxoheptanedioate (R04365, EC 2.3.1.117). Catalysed by 2,3,4,5-tetrahydropyridine-2,6-dicarboxylate N-succinyltransferase: dapD (BW21_1598).
- N-Succinyl-LL-2,6-diaminoheptanedioate <=> N-Succinyl-2-L-amino-6-oxoheptanedioate. N-Succinyl-LL-2,6-diaminoheptanedioate + 2-Oxoglutarate <=> N-Succinyl-2-L-amino-6-oxoheptanedioate + L-Glutamate (R04475, EC 2.6.1.17). Catalysed by acetylornithine/N-succinyldiaminopimelate aminotransferase: BW21_3031; N-succinyldiaminopimelate aminotransferase: dapC (BW21_1599).
- cis-4-Carboxymethylenebut-2-en-4-olide <=> 2-Maleylacetate. cis-4-Carboxymethylenebut-2-en-4-olide + H2O <=> 2-Maleylacetate (R03893, EC 3.1.1.45). Catalysed by carboxymethylenebutenolidase: BW21_4840.
- Chloroacetaldehyde <=> Chloroacetic acid. Chloroacetaldehyde + NAD+ + H2O <=> Chloroacetic acid + NADH + H+ (R05286, EC 1.2.1.3). Catalysed by aldehyde dehydrogenase (NAD+): BW21_1874, BW21_2950.
- Chloroacetic acid <=> Glycolate. Chloroacetic acid + H2O <=> Glycolate + Hydrochloric acid (R05287, EC 3.8.1.2, 3.8.1.3). Catalysed by 2-haloacid dehalogenase: dehII (BW21_1577), dehII (BW21_4657); haloacetate dehalogenase: BW21_3551.
- 4-Methylmuconolactone <=> 3-Methyl-cis,cis-hexadienedioate (R05300, EC 5.5.1.1). Catalysed by muconate cycloisomerase: BW21_4635.
- trans-3-Chloro-2-propene-1-ol <=> trans-3-Chloroallyl aldehyde. trans-3-Chloro-2-propene-1-ol + NAD+ <=> trans-3-Chloroallyl aldehyde + NADH + H+ (R05233, EC 1.1.1.1). Catalysed by S-(hydroxymethyl)glutathione dehydrogenase / alcohol dehydrogenase: BW21_3143; alcohol dehydrogenase, propanol-preferring: adhA, BW21_4608.
- trans-3-Chloroallyl aldehyde <=> trans-3-Chloroacrylic acid. trans-3-Chloroallyl aldehyde + H2O <=> trans-3-Chloroacrylic acid + 2 H+ (R05237, EC 1.2.1.3). Catalysed by aldehyde dehydrogenase (NAD+): BW21_1874, BW21_2950.
- cis-3-Chloro-2-propene-1-ol <=> cis-3-Chloroallyl aldehyde. cis-3-Chloro-2-propene-1-ol + NAD+ <=> cis-3-Chloroallyl aldehyde + NADH + H+ (R05234, EC 1.1.1.1). Catalysed by S-(hydroxymethyl)glutathione dehydrogenase / alcohol dehydrogenase: BW21_3143; alcohol dehydrogenase, propanol-preferring: adhA, BW21_4608.
- cis-3-Chloroallyl aldehyde <=> cis-3-Chloroacrylic acid. cis-3-Chloroallyl aldehyde + H2O <=> cis-3-Chloroacrylic acid + 2 H+ (R05238, EC 1.2.1.3). Catalysed by aldehyde dehydrogenase (NAD+): BW21_1874, BW21_2950.
- Phenylacetaldehyde <=> Phenylacetic acid. Phenylacetaldehyde + NAD+ + H2O <=> Phenylacetic acid + NADH + H+ (R02536, EC 1.2.1.39). Catalysed by phenylacetaldehyde dehydrogenase: BW21_148, BW21_5374.
- Benzoylacetyl-CoA <=> Benzoyl-CoA. Benzoylacetyl-CoA + CoA <=> Benzoyl-CoA + Acetyl-CoA (R05506, EC 2.3.1.16). Catalysed by acetyl-CoA acyltransferase: BW21_1724, BW21_3287.
- 3-(3-Hydroxyphenyl)propanoic acid <=> 3-(2,3-Dihydroxyphenyl)propanoate. 3-(3-Hydroxyphenyl)propanoic acid + Oxygen + NADH + H+ <=> 3-(2,3-Dihydroxyphenyl)propanoate + H2O + NAD+ (R06786, EC 1.14.13.127). Catalysed by 3-(3-hydroxy-phenyl)propionate hydroxylase: BW21_2674, BW21_957.
- Phenylpropanoate <=> cis-3-(Carboxy-ethyl)-3,5-cyclo-hexadiene-1,2-diol. Phenylpropanoate + Oxygen + NADH + H+ <=> cis-3-(Carboxy-ethyl)-3,5-cyclo-hexadiene-1,2-diol + NAD+ (R06782, EC 1.14.12.19). Catalysed by 3-phenylpropionate/trans-cinnamate dioxygenase ferredoxin reductase component: BW21_5412; 3-phenylpropionate/trans-cinnamate dioxygenase ferredoxin component: BW21_5400.
- 4-Chlorocatechol <=> 3-Chloro-cis,cis-muconate. 4-Chlorocatechol + Oxygen <=> 3-Chloro-cis,cis-muconate (R04258, EC 1.13.11.1). Catalysed by catechol 1,2-dioxygenase: catA.
- cis-2-Chloro-4-carboxymethylenebut-2-en-1,4-olide <=> 2-Chloromaleylacetate. cis-2-Chloro-4-carboxymethylenebut-2-en-1,4-olide + H2O <=> 2-Chloromaleylacetate (R05511, EC 3.1.1.45). Catalysed by carboxymethylenebutenolidase: BW21_4840.
- trans-4-Carboxymethylenebut-2-en-4-olide <=> 2-Maleylacetate. trans-4-Carboxymethylenebut-2-en-4-olide + H2O <=> 2-Maleylacetate (R06838, EC 3.1.1.45). Catalysed by carboxymethylenebutenolidase: BW21_4840.
- Biuret <=> Urea-1-carboxylate. Biuret + H2O <=> Urea-1-carboxylate + Ammonia (R05563, EC 3.5.1.84). Catalysed by biuret amidohydrolase: BW21_4616.
- Ferulate <=> Feruloyl-CoA. Ferulate + CoA + ATP <=> Feruloyl-CoA + Products of ATP breakdown (R05744, EC 6.2.1.34). Catalysed by trans-feruloyl-CoA synthase: BW21_6347.
- N-Cyclohexylformamide <=> Cyclohexyl isocyanide. N-Cyclohexylformamide <=> Cyclohexyl isocyanide + H2O (R05771, EC 4.2.1.103). Catalysed by cyclohexyl-isocyanide hydratase: BW21_4667.
- 2,5-Dichloro-carboxymethylenebut-2-en-4-olide <=> 2,5-Dichloro-4-oxohex-2-enedioate. 2,5-Dichloro-carboxymethylenebut-2-en-4-olide + H2O <=> 2,5-Dichloro-4-oxohex-2-enedioate (R06835, EC 3.1.1.45). Catalysed by carboxymethylenebutenolidase: BW21_4840.
- 4-Hydroxyphenacyl alcohol <=> 4-Hydroxybenzoate. 4-Hydroxyphenacyl alcohol + Oxygen <=> 4-Hydroxybenzoate + Formate (R01305, EC 1.13.11.41). Catalysed by 2,4'-dihydroxyacetophenone dioxygenase: BW21_5243.
- 1-Hydroxymethylnaphthalene <=> 1-Naphthaldehyde. 1-Hydroxymethylnaphthalene + NAD+ <=> 1-Naphthaldehyde + NADH + H+ (R06917, EC 1.1.1.1). Catalysed by S-(hydroxymethyl)glutathione dehydrogenase / alcohol dehydrogenase: BW21_3143; alcohol dehydrogenase, propanol-preferring: adhA, BW21_4608.
- (2-Naphthyl)methanol <=> 2-Naphthaldehyde. (2-Naphthyl)methanol + NAD+ <=> 2-Naphthaldehyde + NADH + H+ (R06927, EC 1.1.1.1). Catalysed by S-(hydroxymethyl)glutathione dehydrogenase / alcohol dehydrogenase: BW21_3143; alcohol dehydrogenase, propanol-preferring: adhA, BW21_4608.
- 2-Phenylacetamide <=> Phenylacetic acid. 2-Phenylacetamide + H2O <=> Phenylacetic acid + Ammonia (R02540, EC 3.5.1.4). Catalysed by amidase: BW21_2793, BW21_352, BW21_3677, BW21_5417, BW21_5423.
- Phenylacetonitrile <=> Phenylacetic acid. Phenylacetonitrile + 2 H2O <=> Phenylacetic acid + Ammonia (R07855, EC 3.5.5.1). Catalysed by nitrilase: BW21_537.
- alpha-Oxo-benzeneacetic acid <=> Benzaldehyde. alpha-Oxo-benzeneacetic acid <=> Benzaldehyde + CO2 (R01764, EC 4.1.1.7). Catalysed by benzoylformate decarboxylase: BW21_3121.
- Thiobenzamide <=> Thiobenzamide S-oxide. Thiobenzamide + Oxygen + NADPH + H+ <=> Thiobenzamide S-oxide + NADP+ + H2O (R07836, EC 1.14.13.-). Catalysed by monooxygenase: BW21_4561.
- Thiobenzamide S-oxide <=> Thiobenzamide S,S-dioxide. Thiobenzamide S-oxide + NADPH + H+ + Oxygen <=> Thiobenzamide S,S-dioxide + NADP+ + H2O (R07837, EC 1.14.13.-). Catalysed by monooxygenase: BW21_4561.
- Benzonitrile <=> Benzoate. Benzonitrile + 2 H2O <=> Benzoate + Ammonia (R05591, EC 3.5.5.1). Catalysed by nitrilase: BW21_537.
- Benzamide <=> Benzoate. Benzamide + H2O <=> Benzoate + Ammonia (R05590, EC 3.5.1.4). Catalysed by amidase: BW21_2793, BW21_352, BW21_3677, BW21_5417, BW21_5423.
- Links (R)-(+)-Citronellal and Citronellate. (R)-(+)-Citronellal + NAD+ + H2O <=> Citronellate + NADH + H+ (R08087, EC 1.2.1.-). Catalysed by citronellol/citronellal dehydrogenase: BW21_4484.
- Citronellyl-CoA <=> Geranoyl-CoA. Citronellyl-CoA + Acceptor <=> Geranoyl-CoA + Reduced acceptor (R08089, EC 1.3.99.-). Catalysed by citronellyl-CoA dehydrogenase: BW21_4482.
- Links (S)-(-)-Citronellal and Citronellate. (S)-(-)-Citronellal + NAD+ + H2O <=> Citronellate + NADH + H+ (R08096, EC 1.2.1.-). Catalysed by citronellol/citronellal dehydrogenase: BW21_4484.
- 2-Fluorobenzoate <=> 2-Fluorocyclohexadiene-cis,cis-1,2-diol-1-carboxylate. 2-Fluorobenzoate + NADH + H+ + Oxygen <=> 2-Fluorocyclohexadiene-cis,cis-1,2-diol-1-carboxylate + NAD+ (R08100, EC 1.14.12.10). Catalysed by benzoate/toluate 1,2-dioxygenase subunit alpha: benA; benzoate/toluate 1,2-dioxygenase subunit beta: benB; benzoate/toluate 1,2-dioxygenase reductase component: benC.
- 2-Fluorobenzoate <=> 6-Fluorocyclohexadiene-cis,cis-1,2-diol-1-carboxylate. 2-Fluorobenzoate + NADH + H+ + Oxygen <=> 6-Fluorocyclohexadiene-cis,cis-1,2-diol-1-carboxylate + NAD+ (R08101, EC 1.14.12.10). Catalysed by benzoate/toluate 1,2-dioxygenase subunit alpha: benA; benzoate/toluate 1,2-dioxygenase subunit beta: benB; benzoate/toluate 1,2-dioxygenase reductase component: benC.
- 3-Fluorocatechol <=> 2-Fluoro-cis,cis-muconate. 3-Fluorocatechol + Oxygen <=> 2-Fluoro-cis,cis-muconate (R08114, EC 1.13.11.1). Catalysed by catechol 1,2-dioxygenase: catA.
- 5-Fluoromuconolactone <=> 2-Maleylacetate. 5-Fluoromuconolactone + H2O <=> 2-Maleylacetate + Hydrofluoric acid (R08120, EC 3.1.1.45). Catalysed by carboxymethylenebutenolidase: BW21_4840.
- 4-Fluorocatechol <=> 3-Fluoro-cis,cis-muconate. 4-Fluorocatechol + Oxygen <=> 3-Fluoro-cis,cis-muconate (R08115, EC 1.13.11.1). Catalysed by catechol 1,2-dioxygenase: catA.
- 3-Fluoro-cis,cis-muconate <=> 4-Fluoromuconolactone (R08116, EC 5.5.1.1). Catalysed by muconate cycloisomerase: BW21_4635.
- 4-Fluoromuconolactone <=> 2-Maleylacetate. 4-Fluoromuconolactone + H2O <=> 2-Maleylacetate + Hydrofluoric acid (R08121, EC 3.1.1.45). Catalysed by carboxymethylenebutenolidase: BW21_4840.
- 3-Fluorobenzoate <=> 3-Fluorocyclohexadiene-cis,cis-1,2-diol-1-carboxylate. 3-Fluorobenzoate + NADH + Oxygen + H+ <=> 3-Fluorocyclohexadiene-cis,cis-1,2-diol-1-carboxylate + NAD+ (R08108, EC 1.14.12.10). Catalysed by benzoate/toluate 1,2-dioxygenase subunit alpha: benA; benzoate/toluate 1,2-dioxygenase subunit beta: benB; benzoate/toluate 1,2-dioxygenase reductase component: benC.
- 3-Fluorocyclohexadiene-cis,cis-1,2-diol-1-carboxylate <=> 3-Fluorocatechol. 3-Fluorocyclohexadiene-cis,cis-1,2-diol-1-carboxylate + NAD+ <=> 3-Fluorocatechol + NADH + CO2 + H+ (R08111, EC 1.3.1.25). Catalysed by dihydroxycyclohexadiene carboxylate dehydrogenase: BW21_4619.
- 3-Fluorobenzoate <=> 5-Fluorocyclohexadiene-cis,cis-1,2-diol-1-carboxylate. 3-Fluorobenzoate + NADH + H+ + Oxygen <=> 5-Fluorocyclohexadiene-cis,cis-1,2-diol-1-carboxylate + NAD+ (R08109, EC 1.14.12.10). Catalysed by benzoate/toluate 1,2-dioxygenase subunit alpha: benA; benzoate/toluate 1,2-dioxygenase subunit beta: benB; benzoate/toluate 1,2-dioxygenase reductase component: benC.
- 5-Fluorocyclohexadiene-cis,cis-1,2-diol-1-carboxylate <=> 4-Fluorocatechol. 5-Fluorocyclohexadiene-cis,cis-1,2-diol-1-carboxylate + NAD+ <=> 4-Fluorocatechol + NADH + CO2 + H+ (R08112, EC 1.3.1.25). Catalysed by dihydroxycyclohexadiene carboxylate dehydrogenase: BW21_4619.
- 4-Fluorobenzoate <=> 4-Fluorocyclohexadiene-cis,cis-1,2-diol-1-carboxylate. 4-Fluorobenzoate + NADH + H+ + Oxygen <=> 4-Fluorocyclohexadiene-cis,cis-1,2-diol-1-carboxylate + NAD+ (R08110, EC 1.14.12.10). Catalysed by benzoate/toluate 1,2-dioxygenase subunit alpha: benA; benzoate/toluate 1,2-dioxygenase subunit beta: benB; benzoate/toluate 1,2-dioxygenase reductase component: benC.
- 4-Fluorocyclohexadiene-cis,cis-1,2-diol-1-carboxylate <=> 4-Fluorocatechol. 4-Fluorocyclohexadiene-cis,cis-1,2-diol-1-carboxylate + NAD+ <=> 4-Fluorocatechol + NADH + CO2 + H+ (R08113, EC 1.3.1.25). Catalysed by dihydroxycyclohexadiene carboxylate dehydrogenase: BW21_4619.
- L-Fucono-1,5-lactone <=> L-Fuconate. L-Fucono-1,5-lactone + H2O <=> L-Fuconate (R10689, EC 3.1.1.120). Catalysed by L-fucono-1,5-lactonase: BW21_5297.
- 2-Dehydro-3-deoxy-L-fuconate <=> 2,4-Diketo-3-deoxy-L-fuconate. 2-Dehydro-3-deoxy-L-fuconate + NAD+ <=> 2,4-Diketo-3-deoxy-L-fuconate + NADH + H+ (R10690, EC 1.1.1.434). Catalysed by 2-dehydro-3-deoxy-L-fuconate 4-dehydrogenase: BW21_5298.
- Tetrachlorocatechol <=> Tetrachloro-cis,cis-muconate. Tetrachlorocatechol + Oxygen <=> Tetrachloro-cis,cis-muconate (R09134, EC 1.13.11.1). Catalysed by catechol 1,2-dioxygenase: catA.
- 2,3,5-Trichlorodienelactone <=> 2,3,5-Trichloromaleylacetate. 2,3,5-Trichlorodienelactone + H2O <=> 2,3,5-Trichloromaleylacetate (R09136, EC 3.1.1.45). Catalysed by carboxymethylenebutenolidase: BW21_4840.
- 3-Chloro-2-methyldienelactone <=> 3-Chloro-2-methylmaleylacetate. 3-Chloro-2-methyldienelactone + H2O <=> 3-Chloro-2-methylmaleylacetate (R09220, EC 3.1.1.45). Catalysed by carboxymethylenebutenolidase: BW21_4840.
- 2-Chloro-5-methyl-cis-dienelactone <=> 2-Chloro-5-methylmaleylacetate. 2-Chloro-5-methyl-cis-dienelactone + H2O <=> 2-Chloro-5-methylmaleylacetate (R09222, EC 3.1.1.45). Catalysed by carboxymethylenebutenolidase: BW21_4840.
- 1D-chiro-Inositol <=> 1-Keto-D-chiro-inositol. 1D-chiro-Inositol + NAD+ <=> 1-Keto-D-chiro-inositol + NADH + H+ (R09951, EC 1.1.1.369). Catalysed by myo-inositol 2-dehydrogenase / D-chiro-inositol 1-dehydrogenase: BW21_2351, iolG.
- Links beta-Citronellol and (R)-(+)-Citronellal. beta-Citronellol + NAD+ <=> (R)-(+)-Citronellal + NADH + H+ (R10125, EC 1.1.1.-). Catalysed by citronellol/citronellal dehydrogenase: BW21_4484.
- Links (-)-Citronellol and (S)-(-)-Citronellal. (-)-Citronellol + NAD+ <=> (S)-(-)-Citronellal + NADH + H+ (R10126, EC 1.1.1.-). Catalysed by citronellol/citronellal dehydrogenase: BW21_4484.
- Methanesulfonic acid <=> Sulfite. Methanesulfonic acid + Reduced FMN + Oxygen <=> FMN + Sulfite + H2O + Formaldehyde (R10206, EC 1.14.14.34, 1.14.14.5). Catalysed by FMN reductase: BW21_5915; alkanesulfonate monooxygenase: ssuD (BW21_2207), BW21_5202.
- beta-L-Fucopyranose <=> L-Fucono-1,5-lactone. beta-L-Fucopyranose + NADP+ <=> L-Fucono-1,5-lactone + NADPH + H+ (R13105, EC 1.1.1.435). Catalysed by L-fucose dehydrogenase: BW21_5300.
- 3,24-Dioxocholest-4-en-26-oyl-CoA <=> 3-Oxochol-4-en-24-oyl-CoA. 3,24-Dioxocholest-4-en-26-oyl-CoA + CoA <=> 3-Oxochol-4-en-24-oyl-CoA + Propanoyl-CoA (R13467, EC 2.3.1.16). Catalysed by acetyl-CoA acyltransferase: BW21_1724, BW21_3287.
- 3,22-Dioxochol-4-en-24-oyl-CoA <=> 3-Oxopregnene-20-carboxyl-CoA. 3,22-Dioxochol-4-en-24-oyl-CoA + CoA <=> 3-Oxopregnene-20-carboxyl-CoA + Acetyl-CoA (R13471, EC 2.3.1.16). Catalysed by acetyl-CoA acyltransferase: BW21_1724, BW21_3287.
- 3-[(3aS,4S,5R,7aS)-5-Hydroxy-7a-methyl-1-oxooctahydro-1H-inden-4-yl]-3-oxopropanoyl-CoA <=> (3aS,4S,5R,7aS)-5-Hydroxy-7a-methyl-1-oxooctahydro-1H-indene-4-carboxyl-CoA + Acetyl-CoA. 3-[(3aS,4S,5R,7aS)-5-Hydroxy-7a-methyl-1-oxooctahydro-1H-inden-4-yl]-3-oxopropanoyl-CoA + CoA <=> (3aS,4S,5R,7aS)-5-Hydroxy-7a-methyl-1-oxooctahydro-1H-indene-4-carboxyl-CoA + Acetyl-CoA (R13479, EC 2.3.1.16). Catalysed by acetyl-CoA acyltransferase: BW21_1724, BW21_3287.
- 9-Carboxy-6-methyl-3,7-dioxononanoyl-CoA <=> 7-Carboxy-4-methyl-5-oxoheptanoyl-CoA. 9-Carboxy-6-methyl-3,7-dioxononanoyl-CoA + CoA <=> 7-Carboxy-4-methyl-5-oxoheptanoyl-CoA + Acetyl-CoA (R13483, EC 2.3.1.16). Catalysed by acetyl-CoA acyltransferase: BW21_1724, BW21_3287.

Other genes on the map
- BW21_135: coA-transferase III family protein [K01796; EC 5.1.99.4]
- fdx (BW21_1498): ferredoxin, 2Fe-2S type, ISC system [K04755]
- sfnG (BW21_5120): dimethyl sulfone monooxygenase SfnG [K17228; EC 1.14.14.35]
- BW21_6349: P-hydroxycinnamoyl CoA hydratase/lyase [K18383; EC 4.1.2.61]
- BW21_4723: araC-like ligand binding domain protein [K26933; EC 4.2.99.25]
- BW21_5301: hypothetical protein [K29028; EC 5.1.3.29]

Modules complete in this genome
- Pentose phosphate pathway (Pentose phosphate cycle) (M00004)
- Pentose phosphate pathway, oxidative phase, glucose-6P => ribulose-5P (M00006)
- Pentose phosphate pathway, non-oxidative phase, fructose-6P => ribose-5P (M00007)
- Entner-Doudoroff pathway, glucose-6P => glyceraldehyde-3P + pyruvate (M00008)
- Assimilatory sulfate reduction, sulfate => H2S (M00176)
- Homoprotocatechuate degradation, homoprotocatechuate => 2-oxohept-3-enedioate (M00533)
- Assimilatory nitrate reduction, nitrate => ammonia (M00531)
- Dissimilatory nitrate reduction, nitrate => ammonia (M00530)
- Benzoate degradation, benzoate => catechol / methylbenzoate => methylcatechol (M00551)
- Anthranilate degradation, anthranilate => catechol (M00637)
- Catechol ortho-cleavage, catechol => 3-oxoadipate (M00568)
- Phosphate acetyltransferase-acetate kinase pathway, acetyl-CoA => acetate (M00579)
- CAM (Crassulacean acid metabolism), dark (M00168)
- Methylcitrate cycle (M00982)
